Propanoate metabolism in an organism or community that the file does not name
Subsystem of FNEB7-bin-4_model_KBase_model (celawson87/reverseEcology), a genome-scale metabolic model of an organism or community that the file does not name. It holds 13 reactions and 14 genes.
The model file names no subsystems; reactions are grouped by the subsystem or pathway that their identifiers have in BiGG, VMH, KEGG or MetaCyc, so a group may be only a fragment of its pathway.

1. 2S 3R 3 hydroxybutane 1 2 3 tricarboxylate pyruvate lyase succinate forming, EC 4.1.3.30
   Methylisocitrate ⇌ Pyruvate + Succinate  (cytosol_0)
   Genes: FNEB7-bin-4.genome.CDS.4766

2. Malonyl CoA pyruvate carboxytransferase, EC 2.1.3.1
   Pyruvate + Malonyl-CoA ⇌ Acetyl-CoA + Oxaloacetate  (cytosol_0)
   Genes: FNEB7-bin-4.genome.CDS.4436

3. (S)-2-Methyl-3-oxopropanoyl-CoA:pyruvate carboxyltransferase, EC 2.1.3.1
   Pyruvate + D-methylmalonyl-CoA ⇌ Oxaloacetate + Propionyl-CoA  (cytosol_0)
   Genes: FNEB7-bin-4.genome.CDS.4436

4. propanoyl CoA oxaloacetate C propanoyltransferase thioester hydrolysing 1 carboxyethyl forming, EC 2.3.3.5, 4.1.3.31
   H2O + Oxaloacetate + Propionyl-CoA → CoA + H+ + 2-Methylcitrate  (cytosol_0)
   Genes: ((FNEB7-bin-4.genome.CDS.4767)) or ((FNEB7-bin-4.genome.CDS.2811))

5. 2-Hydroxybutane-1,2,3-tricarboxylate hydro-lyase, EC 4.2.1.79
   2-Methylcitrate ⇌ H2O + cis-2-Methylaconitate  (cytosol_0)
   Genes: FNEB7-bin-4.genome.CDS.4765

6. (2S,3R)-3-Hydroxybutane-1,2,3-tricarboxylate hydro-lyase, EC 4.2.1.99
   Methylisocitrate ⇌ H2O + cis-2-Methylaconitate  (cytosol_0)
   Genes: FNEB7-bin-4.genome.CDS.4486

7. propanoyl CoA phosphate propanoyltransferase, EC 2.3.1.-, 2.3.1.222, 2.3.1.8
   Phosphate + Propionyl-CoA ⇌ CoA + Propionyl phosphate  (cytosol_0)
   Genes: FNEB7-bin-4.genome.CDS.4247

8. ATP propanoate phosphotransferase, EC 2.7.2.1, 2.7.2.15
   ATP + Propionate ⇌ ADP + Propionyl phosphate  (cytosol_0)
   Genes: FNEB7-bin-4.genome.CDS.4248

9. Propanoate:CoA ligase (ADP-forming), EC 6.2.1.13
   ATP + CoA + Propionate ⇌ ADP + Phosphate + Propionyl-CoA  (cytosol_0)
   Genes: FNEB7-bin-4.genome.CDS.3088 or FNEB7-bin-4.genome.CDS.4763 or FNEB7-bin-4.genome.CDS.4261

10. 3 oxopropanoate NADP oxidoreductase CoA malonylating, EC 1.2.1.-, 1.2.1.18, 1.2.1.75
   NADP + CoA + 3-Oxopropanoate ⇌ NADPH + H+ + Malonyl-CoA  (cytosol_0)
   Genes: FNEB7-bin-4.genome.CDS.4253

11. ATP propanoate adenylyltransferase, EC 6.2.1.1, 6.2.1.17
   PPi + Propionyladenylate → ATP + Propionate  (cytosol_0)
   Genes: FNEB7-bin-4.genome.CDS.4261 or FNEB7-bin-4.genome.CDS.3088 or FNEB7-bin-4.genome.CDS.4763

12. Propionyladenylate CoA propionyltransferase, EC 6.2.1.1, 6.2.1.17
   CoA + Propionyladenylate → AMP + H+ + Propionyl-CoA  (cytosol_0)
   Genes: FNEB7-bin-4.genome.CDS.3088 or FNEB7-bin-4.genome.CDS.4763 or FNEB7-bin-4.genome.CDS.4261

13. 2-Hydroxybutyrate:NAD+ oxidoreductase, EC 1.1.1.27
   NAD + 2-Hydroxybutyrate ⇌ NADH + H+ + 2-Oxobutyrate  (cytosol_0)
   Genes: FNEB7-bin-4.genome.CDS.5166 or FNEB7-bin-4.genome.CDS.4889

Genes: FNEB7-bin-4.genome.CDS.4436, FNEB7-bin-4.genome.CDS.4767, FNEB7-bin-4.genome.CDS.2811, FNEB7-bin-4.genome.CDS.4766, FNEB7-bin-4.genome.CDS.4253, FNEB7-bin-4.genome.CDS.4247, FNEB7-bin-4.genome.CDS.4261, FNEB7-bin-4.genome.CDS.3088, FNEB7-bin-4.genome.CDS.4763, FNEB7-bin-4.genome.CDS.4765, FNEB7-bin-4.genome.CDS.4248, FNEB7-bin-4.genome.CDS.4486, FNEB7-bin-4.genome.CDS.5166, FNEB7-bin-4.genome.CDS.4889